metaCycRxns (SysBioChalmers/RAVEN): L-homoserine biosynthesis
Organism: an organism or community that the file does not name
3 reactions.

1. ATP:L-aspartate 4-phosphotransferase (ASPARTATEKIN-RXN), EC 2.7.2.4
   ATP + L-Aspartate → ADP + 4-Phospho-L-aspartate

2. L-Aspartate-4-semialdehyde:NADP+ oxidoreductase (phosphorylating) (ASPARTATE-SEMIALDEHYDE-DEHYDROGENASE-RXN), EC 1.2.1.11
   L-Aspartate4-semialdehyde + NADP + Phosphate ⇌ 4-Phospho-L-aspartate + NADPH + H+

3. L-Homoserine:NAD+ oxidoreductase (HOMOSERDEHYDROG-RXN), EC 1.1.1.3
   L-Aspartate4-semialdehyde + NADH-P-OR-NOP + H+ → L-Homoserine + NAD(P)+